# Citrate cycle (TCA cycle) - Helicobacter pylori v225d
KEGG pathway hpv00020
Organism: Helicobacter pylori v225d (Prokaryotes > Bacteria > Campylobacterota > Helicobacter)
Genes are placed on KEGG's reference pathway by orthology. The organism may not use every step.
Only part of this genome's gene assignments is listed here.
Class: Metabolism > Carbohydrate metabolism

Citrate cycle, first carbon oxidation, oxaloacetate => 2-oxoglutarate (module M00010, complete in this genome)
1. Oxaloacetate + Acetyl-CoA <=> Citrate. Citrate + CoA <=> Acetyl-CoA + H2O + Oxaloacetate (R00351, EC 2.3.3.1). Catalysed by citrate synthase: gltA (HPV225_0034).
2. Citrate <=> Isocitrate. Citrate <=> cis-Aconitate + H2O (R01325, EC 4.2.1.3). Catalysed by aconitate hydratase 2 / 2-methylisocitrate dehydratase: acnB (HPV225_0790). Then: Isocitrate <=> cis-Aconitate + H2O (R01900, EC 4.2.1.3). Catalysed by aconitate hydratase 2 / 2-methylisocitrate dehydratase: acnB. Alternatively: Citrate <=> Isocitrate (R01324, EC 4.2.1.3). Catalysed by aconitate hydratase 2 / 2-methylisocitrate dehydratase: acnB.
3. Isocitrate => 2-Oxoglutarate. Isocitrate + NADP+ <=> Oxalosuccinate + NADPH + H+ (R01899, EC 1.1.1.42). Catalysed by isocitrate dehydrogenase: icd (HPV225_0035). Then: Oxalosuccinate <=> 2-Oxoglutarate + CO2 (R00268, EC 1.1.1.42). Catalysed by isocitrate dehydrogenase: icd. Alternatively: Isocitrate + NADP+ <=> 2-Oxoglutarate + CO2 + NADPH + H+ (R00267, EC 1.1.1.42). Catalysed by isocitrate dehydrogenase: icd.

Citrate cycle (TCA cycle, Krebs cycle) (module M00009, partly present)
1. Acetyl-CoA + Oxaloacetate <=> Citrate. Reaction R00351 (gltA), as in step 1 of module M00010.
2. Citrate <=> Isocitrate. Reaction R01325 (acnB), as in step 2 of module M00010. Then: Reaction R01900 (acnB), as in step 2 of module M00010. Alternatively: Reaction R01324 (acnB), as in step 2 of module M00010.
3. Isocitrate => 2-Oxoglutarate. Reaction R01899 (icd), as in step 3 of module M00010. Then: Reaction R00268 (icd), as in step 3 of module M00010. Alternatively: Reaction R00267 (icd), as in step 3 of module M00010.
4. 2-Oxoglutarate + Enzyme N6-(lipoyl)lysine => [Dihydrolipoyllysine-residue succinyltransferase] S-succinyldihydrolipoyllysine. Reaction R00621 then R03316 or R01700.
5. [Dihydrolipoyllysine-residue succinyltransferase] S-succinyldihydrolipoyllysine <=> Succinyl-CoA + Enzyme N6-(dihydrolipoyl)lysine. Reaction R02570.
6. Enzyme N6-(dihydrolipoyl)lysine <=> Enzyme N6-(lipoyl)lysine. Reaction R07618.
Alternative to steps 4-5: 2-Oxoglutarate <=> Succinyl-CoA. 2 Reduced ferredoxin + Succinyl-CoA + CO2 + 2 H+ <=> 2 Oxidized ferredoxin + 2-Oxoglutarate + CoA (R01197, EC 1.2.7.11, 1.2.7.3). Catalysed by 2-oxoglutarate/2-oxoacid ferredoxin oxidoreductase subunit alpha: HPV225_0596; 2-oxoglutarate/2-oxoacid ferredoxin oxidoreductase subunit beta: HPV225_0597; 2-oxoglutarate ferredoxin oxidoreductase subunit delta: HPV225_0595; 2-oxoglutarate ferredoxin oxidoreductase subunit gamma: HPV225_0598.
7. Succinyl-CoA <=> Succinate. Reaction R00405 or R00432 or R00727 or R10343.
8. Succinate <=> Fumarate. Quinone + Succinate <=> Hydroquinone + Fumarate (R02164, EC 1.3.5.1). Catalysed by succinate dehydrogenase flavoprotein subunit: HPV225_0206; succinate dehydrogenase iron-sulfur subunit: HPV225_0205; succinate dehydrogenase subunit C: HPV225_0207.
9. Fumarate <=> (S)-Malate. (S)-Malate <=> Fumarate + H2O (R01082, EC 4.2.1.2). Catalysed by fumarate hydratase, class II: fumC (HPV225_1361).
10. (S)-Malate => Oxaloacetate. (S)-Malate + Quinone <=> Oxaloacetate + Hydroquinone (R00361, EC 1.1.5.4). Catalysed by malate dehydrogenase (quinone): HPV225_0094.

Further reactions
Pyruvate <=> Acetyl-CoA. 2 Reduced ferredoxin + Acetyl-CoA + CO2 + 2 H+ <=> 2 Oxidized ferredoxin + Pyruvate + CoA (R01196, EC 1.2.7.1, 1.2.7.11). Catalysed by pyruvate ferredoxin oxidoreductase alpha subunit: HPV225_1129; pyruvate ferredoxin oxidoreductase beta subunit: HPV225_1130; pyruvate ferredoxin oxidoreductase delta subunit: HPV225_1128; pyruvate ferredoxin oxidoreductase gamma subunit: HPV225_1127; 2-oxoglutarate/2-oxoacid ferredoxin oxidoreductase subunit alpha: HPV225_0596; 2-oxoglutarate/2-oxoacid ferredoxin oxidoreductase subunit beta: HPV225_0597.

Modules complete in this genome
Citrate cycle, first carbon oxidation, oxaloacetate => 2-oxoglutarate (M00010)
Pyruvate oxidation, pyruvate => acetyl-CoA (M00307)
